Reactions with no subsystem in an organism or community that the file does not name (part 71 of 115)
Subsystem of modelKMX_Insulin (edkerk/pcSecYeastSpecies), a genome-scale metabolic model of an organism or community that the file does not name. It holds 17127 reactions and 738 genes.

14093. KLMA_60301 folding into c (KLMA_60301_folding_c)
   KLMA 60301 peptide -> KLMA 60301 folding  (cytoplasm)

14094. KLMA_60301 Misfolding (KLMA_60301_misfold_c)
   KLMA 60301 folding -> KLMA 60301 misfolding  (cytoplasm)

14095. KLMA_60301 Misfolding (KLMA_60301_degradation_misfolding_c)
   KLMA 60301 misfolding -> KLMA 60301 subunit  (cytoplasm)

14096. r_KLMA_60301_subunit_degradation
   648 ATP + 648 H2O + KLMA 60301 subunit -> 648 H+ + 648 ADP + 648 phosphate + 29 L-glycine + 31 L-serine + 38 L-glutamate + 22 L-glutamine + 40 L-aspartate + 24 L-alanine + 20 L-asparagine + 18 L-arginine + 30 L-threonine + L-cysteine + 6 L-tryptophan + 16 L-methionine + 45 L-leucine + 28 L-valine + 30 L-isoleucine + 49 L-lysine + 19 L-proline + 12 L-histidine + 27 L-phenylalanine + 15 L-tyrosine  (cytoplasm)

14097. KLMA_60317 folding into c (KLMA_60317_folding_c)
   KLMA 60317 peptide -> KLMA 60317 folding  (cytoplasm)

14098. KLMA_60317 Misfolding (KLMA_60317_misfold_c)
   KLMA 60317 folding -> KLMA 60317 misfolding  (cytoplasm)

14099. KLMA_60317 Misfolding (KLMA_60317_degradation_misfolding_c)
   KLMA 60317 misfolding -> KLMA 60317 subunit  (cytoplasm)

14100. r_KLMA_60317_subunit_degradation
   652 ATP + 652 H2O + KLMA 60317 subunit -> 652 H+ + 652 ADP + 652 phosphate + 32 L-glycine + 41 L-serine + 27 L-glutamate + 15 L-glutamine + 31 L-aspartate + 23 L-alanine + 36 L-asparagine + 25 L-arginine + 29 L-threonine + 5 L-cysteine + 3 L-tryptophan + 10 L-methionine + 54 L-leucine + 39 L-valine + 34 L-isoleucine + 33 L-lysine + 18 L-proline + 17 L-histidine + 21 L-phenylalanine + 10 L-tyrosine  (cytoplasm)

14101. KLMA_60320 folding into c (KLMA_60320_folding_c)
   KLMA 60320 peptide -> KLMA 60320 folding  (cytoplasm)

14102. KLMA_60320 Misfolding (KLMA_60320_misfold_c)
   KLMA 60320 folding -> KLMA 60320 misfolding  (cytoplasm)

14103. KLMA_60320 Misfolding (KLMA_60320_degradation_misfolding_c)
   KLMA 60320 misfolding -> KLMA 60320 subunit  (cytoplasm)

14104. r_KLMA_60320_subunit_degradation
   416 ATP + 416 H2O + KLMA 60320 subunit -> 416 H+ + 416 ADP + 416 phosphate + 15 L-glycine + 21 L-serine + 16 L-glutamate + 5 L-glutamine + 25 L-aspartate + 33 L-alanine + 17 L-asparagine + 20 L-arginine + 15 L-threonine + 6 L-cysteine + 9 L-methionine + 31 L-leucine + 25 L-valine + 30 L-isoleucine + 22 L-lysine + 11 L-proline + 7 L-histidine + 8 L-phenylalanine + 5 L-tyrosine  (cytoplasm)

14105. KLMA_60323 signal peptide recognition (KLMA_60323_co_translation_TC_sec_SRPC_complex)
   KLMA 60323 peptide -> KLMA 60323 translocate 1  (cytoplasm)

14106. KLMA_60323 signal peptide recognition (KLMA_60323_co_translation_TC_sec_SRC_complex)
   KLMA 60323 translocate 1 -> KLMA 60323 translocate 2  (cytoplasm)

14107. Biding of KLMA_60323-SRPC-SRC to the translocator SEC61C SRCPC and SRC dissociation (KLMA_60323_co_translation_TC_sec_SEC61C_complex)
   2 H2O + 2 GTP + KLMA 60323 translocate 2 -> H+ + 2 phosphate + 2 GDP + KLMA 60323 translocate 3  (cytoplasm)

14108. Biding of KLMA_60323-SRPC-SRC to the translocator SEC61C alternative SRCPC and SRC dissociation (KLMA_60323_co_translation_TC_sec_SSH1C_complex)
   2 H2O + 2 GTP + KLMA 60323 translocate 2 -> H+ + 2 phosphate + 2 GDP + KLMA 60323 translocate 3  (cytoplasm)

14109. KLMA_60327_Post_translation_PSTA_sec_RAC_complex
   KLMA 60327 peptide -> KLMA 60327 translocate 1  (cytoplasm)

14110. KLMA_60327_Post_translation_PSTA_sec_Ssa1_Ydj1_Snl1_complex
   ATP + H2O + KLMA 60327 translocate 1 -> H+ + ADP + phosphate + KLMA 60327 translocate 2  (cytoplasm)

14111. KLMA_60327_Post_translation_PSTA_sec_SEC61SEC63C_complex
   KLMA 60327 translocate 2 -> KLMA 60327 translocate 3  (cytoplasm)

14112. KLMA_60338_Post_translation_PSTA_sec_RAC_complex
   KLMA 60338 peptide -> KLMA 60338 translocate 1  (cytoplasm)

14113. KLMA_60338_Post_translation_PSTA_sec_Ssa1_Ydj1_Snl1_complex
   ATP + H2O + KLMA 60338 translocate 1 -> H+ + ADP + phosphate + KLMA 60338 translocate 2  (cytoplasm)

14114. KLMA_60338_Post_translation_PSTA_sec_SEC61SEC63C_complex
   KLMA 60338 translocate 2 -> KLMA 60338 translocate 3  (cytoplasm)

14115. KLMA_60361 signal peptide recognition (KLMA_60361_co_translation_TC_sec_SRPC_complex)
   KLMA 60361 peptide -> KLMA 60361 translocate 1  (cytoplasm)

14116. KLMA_60361 signal peptide recognition (KLMA_60361_co_translation_TC_sec_SRC_complex)
   KLMA 60361 translocate 1 -> KLMA 60361 translocate 2  (cytoplasm)

14117. Biding of KLMA_60361-SRPC-SRC to the translocator SEC61C SRCPC and SRC dissociation (KLMA_60361_co_translation_TC_sec_SEC61C_complex)
   2 H2O + 2 GTP + KLMA 60361 translocate 2 -> H+ + 2 phosphate + 2 GDP + KLMA 60361 translocate 3  (cytoplasm)

14118. Biding of KLMA_60361-SRPC-SRC to the translocator SEC61C alternative SRCPC and SRC dissociation (KLMA_60361_co_translation_TC_sec_SSH1C_complex)
   2 H2O + 2 GTP + KLMA 60361 translocate 2 -> H+ + 2 phosphate + 2 GDP + KLMA 60361 translocate 3  (cytoplasm)

14119. KLMA_60370 signal peptide recognition (KLMA_60370_co_translation_TC_sec_SRPC_complex)
   KLMA 60370 peptide -> KLMA 60370 translocate 1  (cytoplasm)

14120. KLMA_60370 signal peptide recognition (KLMA_60370_co_translation_TC_sec_SRC_complex)
   KLMA 60370 translocate 1 -> KLMA 60370 translocate 2  (cytoplasm)

14121. Biding of KLMA_60370-SRPC-SRC to the translocator SEC61C SRCPC and SRC dissociation (KLMA_60370_co_translation_TC_sec_SEC61C_complex)
   2 H2O + 2 GTP + KLMA 60370 translocate 2 -> H+ + 2 phosphate + 2 GDP + KLMA 60370 translocate 3  (cytoplasm)

14122. Biding of KLMA_60370-SRPC-SRC to the translocator SEC61C alternative SRCPC and SRC dissociation (KLMA_60370_co_translation_TC_sec_SSH1C_complex)
   2 H2O + 2 GTP + KLMA 60370 translocate 2 -> H+ + 2 phosphate + 2 GDP + KLMA 60370 translocate 3  (cytoplasm)

14123. KLMA_60378 folding into c (KLMA_60378_folding_c)
   KLMA 60378 peptide -> KLMA 60378 folding  (cytoplasm)

14124. KLMA_60378 Misfolding (KLMA_60378_misfold_c)
   KLMA 60378 folding -> KLMA 60378 misfolding  (cytoplasm)

14125. KLMA_60378 Misfolding (KLMA_60378_degradation_misfolding_c)
   KLMA 60378 misfolding -> KLMA 60378 subunit  (cytoplasm)

14126. r_KLMA_60378_subunit_degradation
   834 ATP + 834 H2O + KLMA 60378 subunit -> 834 H+ + 834 ADP + 834 phosphate + 40 L-glycine + 45 L-serine + 49 L-glutamate + 17 L-glutamine + 47 L-aspartate + 42 L-alanine + 37 L-asparagine + 25 L-arginine + 34 L-threonine + 9 L-cysteine + 13 L-tryptophan + 15 L-methionine + 57 L-leucine + 35 L-valine + 42 L-isoleucine + 39 L-lysine + 36 L-proline + 11 L-histidine + 32 L-phenylalanine + 18 L-tyrosine  (cytoplasm)

14127. KLMA_60382 folding into c (KLMA_60382_folding_c)
   KLMA 60382 peptide -> KLMA 60382 folding  (cytoplasm)

14128. KLMA_60382 Misfolding (KLMA_60382_misfold_c)
   KLMA 60382 folding -> KLMA 60382 misfolding  (cytoplasm)

14129. KLMA_60382 Misfolding (KLMA_60382_degradation_misfolding_c)
   KLMA 60382 misfolding -> KLMA 60382 subunit  (cytoplasm)

14130. r_KLMA_60382_subunit_degradation
   236 ATP + 236 H2O + KLMA 60382 subunit -> 236 H+ + 236 ADP + 236 phosphate + 12 L-glycine + 13 L-serine + 17 L-glutamate + 6 L-glutamine + 15 L-aspartate + 3 L-alanine + 3 L-asparagine + 11 L-arginine + 11 L-threonine + 5 L-cysteine + 2 L-tryptophan + 5 L-methionine + 11 L-leucine + 12 L-valine + 15 L-isoleucine + 15 L-lysine + 7 L-proline + 6 L-histidine + 10 L-phenylalanine + 4 L-tyrosine  (cytoplasm)

14131. KLMA_60383 folding into c (KLMA_60383_folding_c)
   KLMA 60383 peptide -> KLMA 60383 folding  (cytoplasm)

14132. KLMA_60383 Misfolding (KLMA_60383_misfold_c)
   KLMA 60383 folding -> KLMA 60383 misfolding  (cytoplasm)

14133. KLMA_60383 Misfolding (KLMA_60383_degradation_misfolding_c)
   KLMA 60383 misfolding -> KLMA 60383 subunit  (cytoplasm)

14134. r_KLMA_60383_subunit_degradation
   517 ATP + 517 H2O + KLMA 60383 subunit -> 517 H+ + 517 ADP + 517 phosphate + 42 L-glycine + 27 L-serine + 19 L-glutamate + 14 L-glutamine + 19 L-aspartate + 55 L-alanine + 18 L-asparagine + 13 L-arginine + 20 L-threonine + 4 L-cysteine + 2 L-tryptophan + 5 L-methionine + 30 L-leucine + 40 L-valine + 22 L-isoleucine + 25 L-lysine + 18 L-proline + 6 L-histidine + 13 L-phenylalanine + 7 L-tyrosine  (cytoplasm)

14135. KLMA_60406 folding into c (KLMA_60406_folding_c)
   KLMA 60406 peptide -> KLMA 60406 folding  (cytoplasm)

14136. KLMA_60406 Misfolding (KLMA_60406_misfold_c)
   KLMA 60406 folding -> KLMA 60406 misfolding  (cytoplasm)

14137. KLMA_60406 Misfolding (KLMA_60406_degradation_misfolding_c)
   KLMA 60406 misfolding -> KLMA 60406 subunit  (cytoplasm)

14138. r_KLMA_60406_subunit_degradation
   483 ATP + 483 H2O + KLMA 60406 subunit -> 483 H+ + 483 ADP + 483 phosphate + 26 L-glycine + 30 L-serine + 27 L-glutamate + 6 L-glutamine + 24 L-aspartate + 17 L-alanine + 17 L-asparagine + 18 L-arginine + 26 L-threonine + 9 L-cysteine + 3 L-tryptophan + 7 L-methionine + 36 L-leucine + 17 L-valine + 30 L-isoleucine + 21 L-lysine + 15 L-proline + 10 L-histidine + 20 L-phenylalanine + 14 L-tyrosine  (cytoplasm)

14139. KLMA_60412 folding into c (KLMA_60412_folding_c)
   KLMA 60412 peptide -> KLMA 60412 folding  (cytoplasm)

14140. KLMA_60412 Misfolding (KLMA_60412_misfold_c)
   KLMA 60412 folding -> KLMA 60412 misfolding  (cytoplasm)

14141. KLMA_60412 Misfolding (KLMA_60412_degradation_misfolding_c)
   KLMA 60412 misfolding -> KLMA 60412 subunit  (cytoplasm)

14142. r_KLMA_60412_subunit_degradation
   630 ATP + 630 H2O + KLMA 60412 subunit -> 630 H+ + 630 ADP + 630 phosphate + 41 L-glycine + 22 L-serine + 39 L-glutamate + 13 L-glutamine + 29 L-aspartate + 32 L-alanine + 18 L-asparagine + 15 L-arginine + 33 L-threonine + 4 L-cysteine + 5 L-tryptophan + 15 L-methionine + 46 L-leucine + 34 L-valine + 33 L-isoleucine + 40 L-lysine + 24 L-proline + 10 L-histidine + 16 L-phenylalanine + 17 L-tyrosine  (cytoplasm)

14143. KLMA_60413 folding into c (KLMA_60413_folding_c)
   KLMA 60413 peptide -> KLMA 60413 folding  (cytoplasm)

14144. KLMA_60413 Misfolding (KLMA_60413_misfold_c)
   KLMA 60413 folding -> KLMA 60413 misfolding  (cytoplasm)

14145. KLMA_60413 Misfolding (KLMA_60413_degradation_misfolding_c)
   KLMA 60413 misfolding -> KLMA 60413 subunit  (cytoplasm)

14146. r_KLMA_60413_subunit_degradation
   707 ATP + 707 H2O + KLMA 60413 subunit -> 707 H+ + 707 ADP + 707 phosphate + 38 L-glycine + 33 L-serine + 35 L-glutamate + 23 L-glutamine + 39 L-aspartate + 21 L-alanine + 25 L-asparagine + 21 L-arginine + 34 L-threonine + 4 L-cysteine + 12 L-tryptophan + 6 L-methionine + 47 L-leucine + 29 L-valine + 30 L-isoleucine + 38 L-lysine + 32 L-proline + 10 L-histidine + 35 L-phenylalanine + 33 L-tyrosine  (cytoplasm)

14147. KLMA_60414 signal peptide recognition (KLMA_60414_co_translation_TC_sec_SRPC_complex)
   KLMA 60414 peptide -> KLMA 60414 translocate 1  (cytoplasm)

14148. KLMA_60414 signal peptide recognition (KLMA_60414_co_translation_TC_sec_SRC_complex)
   KLMA 60414 translocate 1 -> KLMA 60414 translocate 2  (cytoplasm)

14149. Biding of KLMA_60414-SRPC-SRC to the translocator SEC61C SRCPC and SRC dissociation (KLMA_60414_co_translation_TC_sec_SEC61C_complex)
   2 H2O + 2 GTP + KLMA 60414 translocate 2 -> H+ + 2 phosphate + 2 GDP + KLMA 60414 translocate 3  (cytoplasm)

14150. Biding of KLMA_60414-SRPC-SRC to the translocator SEC61C alternative SRCPC and SRC dissociation (KLMA_60414_co_translation_TC_sec_SSH1C_complex)
   2 H2O + 2 GTP + KLMA 60414 translocate 2 -> H+ + 2 phosphate + 2 GDP + KLMA 60414 translocate 3  (cytoplasm)

14151. KLMA_60415 folding into c (KLMA_60415_folding_c)
   KLMA 60415 peptide -> KLMA 60415 folding  (cytoplasm)

14152. KLMA_60415 Misfolding (KLMA_60415_misfold_c)
   KLMA 60415 folding -> KLMA 60415 misfolding  (cytoplasm)

14153. KLMA_60415 Misfolding (KLMA_60415_degradation_misfolding_c)
   KLMA 60415 misfolding -> KLMA 60415 subunit  (cytoplasm)

14154. r_KLMA_60415_subunit_degradation
   707 ATP + 707 H2O + KLMA 60415 subunit -> 707 H+ + 707 ADP + 707 phosphate + 35 L-glycine + 33 L-serine + 38 L-glutamate + 22 L-glutamine + 38 L-aspartate + 24 L-alanine + 25 L-asparagine + 20 L-arginine + 33 L-threonine + 5 L-cysteine + 11 L-tryptophan + 5 L-methionine + 46 L-leucine + 33 L-valine + 27 L-isoleucine + 40 L-lysine + 31 L-proline + 11 L-histidine + 35 L-phenylalanine + 33 L-tyrosine  (cytoplasm)

14155. KLMA_60417 signal peptide recognition (KLMA_60417_co_translation_TC_sec_SRPC_complex)
   KLMA 60417 peptide -> KLMA 60417 translocate 1  (cytoplasm)

14156. KLMA_60417 signal peptide recognition (KLMA_60417_co_translation_TC_sec_SRC_complex)
   KLMA 60417 translocate 1 -> KLMA 60417 translocate 2  (cytoplasm)

14157. Biding of KLMA_60417-SRPC-SRC to the translocator SEC61C SRCPC and SRC dissociation (KLMA_60417_co_translation_TC_sec_SEC61C_complex)
   2 H2O + 2 GTP + KLMA 60417 translocate 2 -> H+ + 2 phosphate + 2 GDP + KLMA 60417 translocate 3  (cytoplasm)

14158. Biding of KLMA_60417-SRPC-SRC to the translocator SEC61C alternative SRCPC and SRC dissociation (KLMA_60417_co_translation_TC_sec_SSH1C_complex)
   2 H2O + 2 GTP + KLMA 60417 translocate 2 -> H+ + 2 phosphate + 2 GDP + KLMA 60417 translocate 3  (cytoplasm)

14159. KLMA_60419_Post_translation_PSTB_sec_Sgt2_Get4_Get5_complex
   KLMA 60419 peptide -> KLMA 60419 translocate 1  (cytoplasm)

14160. KLMA_60419_Post_translation_PSTB_sec_Get3_complex
   ATP + H2O + KLMA 60419 translocate 1 -> H+ + ADP + phosphate + KLMA 60419 translocate 2  (cytoplasm)

14161. KLMA_60420_Post_translation_PSTA_sec_RAC_complex
   KLMA 60420 peptide -> KLMA 60420 translocate 1  (cytoplasm)

14162. KLMA_60420_Post_translation_PSTA_sec_Ssa1_Ydj1_Snl1_complex
   ATP + H2O + KLMA 60420 translocate 1 -> H+ + ADP + phosphate + KLMA 60420 translocate 2  (cytoplasm)

14163. KLMA_60420_Post_translation_PSTA_sec_SEC61SEC63C_complex
   KLMA 60420 translocate 2 -> KLMA 60420 translocate 3  (cytoplasm)

14164. KLMA_60423 folding into c (KLMA_60423_folding_c)
   KLMA 60423 peptide -> KLMA 60423 folding  (cytoplasm)

14165. KLMA_60423 Misfolding (KLMA_60423_misfold_c)
   KLMA 60423 folding -> KLMA 60423 misfolding  (cytoplasm)

14166. KLMA_60423 Misfolding (KLMA_60423_degradation_misfolding_c)
   KLMA 60423 misfolding -> KLMA 60423 subunit  (cytoplasm)

14167. r_KLMA_60423_subunit_degradation
   689 ATP + 689 H2O + KLMA 60423 subunit -> 689 H+ + 689 ADP + 689 phosphate + 31 L-glycine + 29 L-serine + 33 L-glutamate + 13 L-glutamine + 41 L-aspartate + 27 L-alanine + 24 L-asparagine + 22 L-arginine + 37 L-threonine + 8 L-cysteine + 7 L-tryptophan + 16 L-methionine + 44 L-leucine + 34 L-valine + 38 L-isoleucine + 38 L-lysine + 29 L-proline + 10 L-histidine + 26 L-phenylalanine + 24 L-tyrosine  (cytoplasm)

14168. KLMA_60425 folding into c (KLMA_60425_folding_c)
   KLMA 60425 peptide -> KLMA 60425 folding  (cytoplasm)

14169. KLMA_60425 Misfolding (KLMA_60425_misfold_c)
   KLMA 60425 folding -> KLMA 60425 misfolding  (cytoplasm)

14170. KLMA_60425 Misfolding (KLMA_60425_degradation_misfolding_c)
   KLMA 60425 misfolding -> KLMA 60425 subunit  (cytoplasm)

14171. r_KLMA_60425_subunit_degradation
   466 ATP + 466 H2O + KLMA 60425 subunit -> 466 H+ + 466 ADP + 466 phosphate + 23 L-glycine + 25 L-serine + 24 L-glutamate + 10 L-glutamine + 20 L-aspartate + 26 L-alanine + 20 L-asparagine + 10 L-arginine + 28 L-threonine + L-cysteine + 3 L-tryptophan + 3 L-methionine + 30 L-leucine + 24 L-valine + 17 L-isoleucine + 31 L-lysine + 19 L-proline + 11 L-histidine + 22 L-phenylalanine + 13 L-tyrosine  (cytoplasm)

14172. KLMA_60426 signal peptide recognition (KLMA_60426_co_translation_TC_sec_SRPC_complex)
   KLMA 60426 peptide -> KLMA 60426 translocate 1  (cytoplasm)

14173. KLMA_60426 signal peptide recognition (KLMA_60426_co_translation_TC_sec_SRC_complex)
   KLMA 60426 translocate 1 -> KLMA 60426 translocate 2  (cytoplasm)

14174. Biding of KLMA_60426-SRPC-SRC to the translocator SEC61C SRCPC and SRC dissociation (KLMA_60426_co_translation_TC_sec_SEC61C_complex)
   2 H2O + 2 GTP + KLMA 60426 translocate 2 -> H+ + 2 phosphate + 2 GDP + KLMA 60426 translocate 3  (cytoplasm)

14175. Biding of KLMA_60426-SRPC-SRC to the translocator SEC61C alternative SRCPC and SRC dissociation (KLMA_60426_co_translation_TC_sec_SSH1C_complex)
   2 H2O + 2 GTP + KLMA 60426 translocate 2 -> H+ + 2 phosphate + 2 GDP + KLMA 60426 translocate 3  (cytoplasm)

14176. KLMA_60427 folding into c (KLMA_60427_folding_c)
   KLMA 60427 peptide -> KLMA 60427 folding  (cytoplasm)

14177. KLMA_60427 Misfolding (KLMA_60427_misfold_c)
   KLMA 60427 folding -> KLMA 60427 misfolding  (cytoplasm)

14178. KLMA_60427 Misfolding (KLMA_60427_degradation_misfolding_c)
   KLMA 60427 misfolding -> KLMA 60427 subunit  (cytoplasm)

14179. r_KLMA_60427_subunit_degradation
   518 ATP + 518 H2O + KLMA 60427 subunit -> 518 H+ + 518 ADP + 518 phosphate + 32 L-glycine + 32 L-serine + 26 L-glutamate + 17 L-glutamine + 21 L-aspartate + 40 L-alanine + 17 L-asparagine + 10 L-arginine + 17 L-threonine + 5 L-cysteine + 2 L-tryptophan + 5 L-methionine + 33 L-leucine + 28 L-valine + 26 L-isoleucine + 34 L-lysine + 15 L-proline + 9 L-histidine + 19 L-phenylalanine + 12 L-tyrosine  (cytoplasm)

14180. KLMA_60434 folding into c (KLMA_60434_folding_c)
   KLMA 60434 peptide -> KLMA 60434 folding  (cytoplasm)

14181. KLMA_60434 Misfolding (KLMA_60434_misfold_c)
   KLMA 60434 folding -> KLMA 60434 misfolding  (cytoplasm)

14182. KLMA_60434 Misfolding (KLMA_60434_degradation_misfolding_c)
   KLMA 60434 misfolding -> KLMA 60434 subunit  (cytoplasm)

14183. r_KLMA_60434_subunit_degradation
   371 ATP + 371 H2O + KLMA 60434 subunit -> 371 H+ + 371 ADP + 371 phosphate + 27 L-glycine + 22 L-serine + 28 L-glutamate + 5 L-glutamine + 2 L-aspartate + 33 L-alanine + 8 L-asparagine + 7 L-arginine + 17 L-threonine + 6 L-cysteine + 11 L-methionine + 24 L-leucine + 28 L-valine + 18 L-isoleucine + 23 L-lysine + 13 L-proline + 3 L-histidine + 5 L-phenylalanine + 7 L-tyrosine  (cytoplasm)

14184. KLMA_60439 folding into c (KLMA_60439_folding_c)
   KLMA 60439 peptide -> KLMA 60439 folding  (cytoplasm)

14185. KLMA_60439 Misfolding (KLMA_60439_misfold_c)
   KLMA 60439 folding -> KLMA 60439 misfolding  (cytoplasm)

14186. KLMA_60439 Misfolding (KLMA_60439_degradation_misfolding_c)
   KLMA 60439 misfolding -> KLMA 60439 subunit  (cytoplasm)

14187. r_KLMA_60439_subunit_degradation
   1118 ATP + 1118 H2O + KLMA 60439 subunit -> 1118 H+ + 1118 ADP + 1118 phosphate + 41 L-glycine + 93 L-serine + 52 L-glutamate + 35 L-glutamine + 51 L-aspartate + 53 L-alanine + 48 L-asparagine + 38 L-arginine + 50 L-threonine + 11 L-cysteine + 8 L-tryptophan + 12 L-methionine + 84 L-leucine + 41 L-valine + 53 L-isoleucine + 58 L-lysine + 36 L-proline + 26 L-histidine + 43 L-phenylalanine + 28 L-tyrosine  (cytoplasm)

14188. KLMA_60442 folding into c (KLMA_60442_folding_c)
   KLMA 60442 peptide -> KLMA 60442 folding  (cytoplasm)

14189. KLMA_60442 Misfolding (KLMA_60442_misfold_c)
   KLMA 60442 folding -> KLMA 60442 misfolding  (cytoplasm)

14190. KLMA_60442 Misfolding (KLMA_60442_degradation_misfolding_c)
   KLMA 60442 misfolding -> KLMA 60442 subunit  (cytoplasm)

14191. r_KLMA_60442_subunit_degradation
   681 ATP + 681 H2O + KLMA 60442 subunit -> 681 H+ + 681 ADP + 681 phosphate + 41 L-glycine + 29 L-serine + 39 L-glutamate + 20 L-glutamine + 34 L-aspartate + 37 L-alanine + 21 L-asparagine + 25 L-arginine + 24 L-threonine + 8 L-cysteine + 2 L-tryptophan + 10 L-methionine + 43 L-leucine + 39 L-valine + 48 L-isoleucine + 40 L-lysine + 30 L-proline + 10 L-histidine + 16 L-phenylalanine + 9 L-tyrosine  (cytoplasm)

14192. KLMA_60445 folding into c (KLMA_60445_folding_c)
   KLMA 60445 peptide -> KLMA 60445 folding  (cytoplasm)

14193. KLMA_60445 Misfolding (KLMA_60445_misfold_c)
   KLMA 60445 folding -> KLMA 60445 misfolding  (cytoplasm)

14194. KLMA_60445 Misfolding (KLMA_60445_degradation_misfolding_c)
   KLMA 60445 misfolding -> KLMA 60445 subunit  (cytoplasm)

14195. r_KLMA_60445_subunit_degradation
   603 ATP + 603 H2O + KLMA 60445 subunit -> 603 H+ + 603 ADP + 603 phosphate + 33 L-glycine + 35 L-serine + 25 L-glutamate + 11 L-glutamine + 32 L-aspartate + 38 L-alanine + 23 L-asparagine + 16 L-arginine + 29 L-threonine + 7 L-cysteine + 3 L-tryptophan + 7 L-methionine + 38 L-leucine + 36 L-valine + 24 L-isoleucine + 35 L-lysine + 21 L-proline + 8 L-histidine + 18 L-phenylalanine + 26 L-tyrosine  (cytoplasm)

14196. KLMA_60451 folding into c (KLMA_60451_folding_c)
   KLMA 60451 peptide -> KLMA 60451 folding  (cytoplasm)

14197. KLMA_60451 Misfolding (KLMA_60451_misfold_c)
   KLMA 60451 folding -> KLMA 60451 misfolding  (cytoplasm)

14198. KLMA_60451 Misfolding (KLMA_60451_degradation_misfolding_c)
   KLMA 60451 misfolding -> KLMA 60451 subunit  (cytoplasm)

14199. r_KLMA_60451_subunit_degradation
   340 ATP + 340 H2O + KLMA 60451 subunit -> 340 H+ + 340 ADP + 340 phosphate + 12 L-glycine + 19 L-serine + 22 L-glutamate + 9 L-glutamine + 14 L-aspartate + 17 L-alanine + 13 L-asparagine + 10 L-arginine + 18 L-threonine + 2 L-cysteine + 3 L-tryptophan + 8 L-methionine + 24 L-leucine + 18 L-valine + 16 L-isoleucine + 24 L-lysine + 14 L-proline + 6 L-histidine + 10 L-phenylalanine + 4 L-tyrosine  (cytoplasm)

14200. KLMA_60452 folding into c (KLMA_60452_folding_c)
   KLMA 60452 peptide -> KLMA 60452 folding  (cytoplasm)

14201. KLMA_60452 Misfolding (KLMA_60452_misfold_c)
   KLMA 60452 folding -> KLMA 60452 misfolding  (cytoplasm)

14202. KLMA_60452 Misfolding (KLMA_60452_degradation_misfolding_c)
   KLMA 60452 misfolding -> KLMA 60452 subunit  (cytoplasm)

14203. r_KLMA_60452_subunit_degradation
   456 ATP + 456 H2O + KLMA 60452 subunit -> 456 H+ + 456 ADP + 456 phosphate + 32 L-glycine + 30 L-serine + 23 L-glutamate + 10 L-glutamine + 19 L-aspartate + 25 L-alanine + 20 L-asparagine + 17 L-arginine + 17 L-threonine + 5 L-cysteine + 2 L-tryptophan + 9 L-methionine + 35 L-leucine + 23 L-valine + 23 L-isoleucine + 19 L-lysine + 10 L-proline + 7 L-histidine + 14 L-phenylalanine + 12 L-tyrosine  (cytoplasm)

14204. KLMA_60455 signal peptide recognition (KLMA_60455_co_translation_TC_sec_SRPC_complex)
   KLMA 60455 peptide -> KLMA 60455 translocate 1  (cytoplasm)

14205. KLMA_60455 signal peptide recognition (KLMA_60455_co_translation_TC_sec_SRC_complex)
   KLMA 60455 translocate 1 -> KLMA 60455 translocate 2  (cytoplasm)

14206. Biding of KLMA_60455-SRPC-SRC to the translocator SEC61C SRCPC and SRC dissociation (KLMA_60455_co_translation_TC_sec_SEC61C_complex)
   2 H2O + 2 GTP + KLMA 60455 translocate 2 -> H+ + 2 phosphate + 2 GDP + KLMA 60455 translocate 3  (cytoplasm)

14207. Biding of KLMA_60455-SRPC-SRC to the translocator SEC61C alternative SRCPC and SRC dissociation (KLMA_60455_co_translation_TC_sec_SSH1C_complex)
   2 H2O + 2 GTP + KLMA 60455 translocate 2 -> H+ + 2 phosphate + 2 GDP + KLMA 60455 translocate 3  (cytoplasm)

14208. KLMA_60457 signal peptide recognition (KLMA_60457_co_translation_TC_sec_SRPC_complex)
   KLMA 60457 peptide -> KLMA 60457 translocate 1  (cytoplasm)

14209. KLMA_60457 signal peptide recognition (KLMA_60457_co_translation_TC_sec_SRC_complex)
   KLMA 60457 translocate 1 -> KLMA 60457 translocate 2  (cytoplasm)

14210. Biding of KLMA_60457-SRPC-SRC to the translocator SEC61C SRCPC and SRC dissociation (KLMA_60457_co_translation_TC_sec_SEC61C_complex)
   2 H2O + 2 GTP + KLMA 60457 translocate 2 -> H+ + 2 phosphate + 2 GDP + KLMA 60457 translocate 3  (cytoplasm)

14211. Biding of KLMA_60457-SRPC-SRC to the translocator SEC61C alternative SRCPC and SRC dissociation (KLMA_60457_co_translation_TC_sec_SSH1C_complex)
   2 H2O + 2 GTP + KLMA 60457 translocate 2 -> H+ + 2 phosphate + 2 GDP + KLMA 60457 translocate 3  (cytoplasm)

14212. KLMA_60461 folding into c (KLMA_60461_folding_c)
   KLMA 60461 peptide -> KLMA 60461 folding  (cytoplasm)

14213. KLMA_60461 Misfolding (KLMA_60461_misfold_c)
   KLMA 60461 folding -> KLMA 60461 misfolding  (cytoplasm)

14214. KLMA_60461 Misfolding (KLMA_60461_degradation_misfolding_c)
   KLMA 60461 misfolding -> KLMA 60461 subunit  (cytoplasm)

14215. r_KLMA_60461_subunit_degradation
   1219 ATP + 1219 H2O + KLMA 60461 subunit -> 1219 H+ + 1219 ADP + 1219 phosphate + 71 L-glycine + 77 L-serine + 51 L-glutamate + 33 L-glutamine + 54 L-aspartate + 92 L-alanine + 37 L-asparagine + 45 L-arginine + 64 L-threonine + 12 L-cysteine + 10 L-tryptophan + 19 L-methionine + 72 L-leucine + 72 L-valine + 64 L-isoleucine + 54 L-lysine + 32 L-proline + 20 L-histidine + 29 L-phenylalanine + 31 L-tyrosine  (cytoplasm)

14216. KLMA_60464 folding into c (KLMA_60464_folding_c)
   KLMA 60464 peptide -> KLMA 60464 folding  (cytoplasm)

14217. KLMA_60464 Misfolding (KLMA_60464_misfold_c)
   KLMA 60464 folding -> KLMA 60464 misfolding  (cytoplasm)

14218. KLMA_60464 Misfolding (KLMA_60464_degradation_misfolding_c)
   KLMA 60464 misfolding -> KLMA 60464 subunit  (cytoplasm)

14219. r_KLMA_60464_subunit_degradation
   595 ATP + 595 H2O + KLMA 60464 subunit -> 595 H+ + 595 ADP + 595 phosphate + 19 L-glycine + 34 L-serine + 18 L-glutamate + 18 L-glutamine + 38 L-aspartate + 27 L-alanine + 20 L-asparagine + 21 L-arginine + 25 L-threonine + 8 L-cysteine + 4 L-tryptophan + 8 L-methionine + 47 L-leucine + 33 L-valine + 47 L-isoleucine + 31 L-lysine + 20 L-proline + 10 L-histidine + 16 L-phenylalanine + 15 L-tyrosine  (cytoplasm)

14220. KLMA_60465_Post_translation_PSTA_sec_RAC_complex
   KLMA 60465 peptide -> KLMA 60465 translocate 1  (cytoplasm)

14221. KLMA_60465_Post_translation_PSTA_sec_Ssa1_Ydj1_Snl1_complex
   ATP + H2O + KLMA 60465 translocate 1 -> H+ + ADP + phosphate + KLMA 60465 translocate 2  (cytoplasm)

14222. KLMA_60465_Post_translation_PSTA_sec_SEC61SEC63C_complex
   KLMA 60465 translocate 2 -> KLMA 60465 translocate 3  (cytoplasm)

14223. KLMA_60469 folding into c (KLMA_60469_folding_c)
   KLMA 60469 peptide -> KLMA 60469 folding  (cytoplasm)

14224. KLMA_60469 Misfolding (KLMA_60469_misfold_c)
   KLMA 60469 folding -> KLMA 60469 misfolding  (cytoplasm)

14225. KLMA_60469 Misfolding (KLMA_60469_degradation_misfolding_c)
   KLMA 60469 misfolding -> KLMA 60469 subunit  (cytoplasm)

14226. r_KLMA_60469_subunit_degradation
   2901 ATP + 2901 H2O + KLMA 60469 subunit -> 2901 H+ + 2901 ADP + 2901 phosphate + 146 L-glycine + 158 L-serine + 175 L-glutamate + 90 L-glutamine + 121 L-aspartate + 167 L-alanine + 100 L-asparagine + 124 L-arginine + 110 L-threonine + 11 L-cysteine + 25 L-tryptophan + 44 L-methionine + 209 L-leucine + 152 L-valine + 155 L-isoleucine + 134 L-lysine + 107 L-proline + 47 L-histidine + 85 L-phenylalanine + 73 L-tyrosine  (cytoplasm)

14227. KLMA_60476 folding into c (KLMA_60476_folding_c)
   KLMA 60476 peptide -> KLMA 60476 folding  (cytoplasm)

14228. KLMA_60476 Misfolding (KLMA_60476_misfold_c)
   KLMA 60476 folding -> KLMA 60476 misfolding  (cytoplasm)

14229. KLMA_60476 Misfolding (KLMA_60476_degradation_misfolding_c)
   KLMA 60476 misfolding -> KLMA 60476 subunit  (cytoplasm)

14230. r_KLMA_60476_subunit_degradation
   965 ATP + 965 H2O + KLMA 60476 subunit -> 965 H+ + 965 ADP + 965 phosphate + 46 L-glycine + 35 L-serine + 71 L-glutamate + 31 L-glutamine + 44 L-aspartate + 47 L-alanine + 31 L-asparagine + 37 L-arginine + 30 L-threonine + 14 L-cysteine + 13 L-tryptophan + 20 L-methionine + 62 L-leucine + 42 L-valine + 35 L-isoleucine + 69 L-lysine + 33 L-proline + 17 L-histidine + 43 L-phenylalanine + 24 L-tyrosine  (cytoplasm)

14231. KLMA_60481 folding into c (KLMA_60481_folding_c)
   KLMA 60481 peptide -> KLMA 60481 folding  (cytoplasm)

14232. KLMA_60481 Misfolding (KLMA_60481_misfold_c)
   KLMA 60481 folding -> KLMA 60481 misfolding  (cytoplasm)

14233. KLMA_60481 Misfolding (KLMA_60481_degradation_misfolding_c)
   KLMA 60481 misfolding -> KLMA 60481 subunit  (cytoplasm)

14234. r_KLMA_60481_subunit_degradation
   403 ATP + 403 H2O + KLMA 60481 subunit -> 403 H+ + 403 ADP + 403 phosphate + 12 L-glycine + 17 L-serine + 27 L-glutamate + 17 L-glutamine + 19 L-aspartate + 20 L-alanine + 11 L-asparagine + 4 L-arginine + 23 L-threonine + 4 L-tryptophan + 2 L-methionine + 33 L-leucine + 19 L-valine + 20 L-isoleucine + 35 L-lysine + 15 L-proline + 4 L-histidine + 15 L-phenylalanine + 14 L-tyrosine  (cytoplasm)

14235. KLMA_60506_Post_translation_PSTA_sec_RAC_complex
   KLMA 60506 peptide -> KLMA 60506 translocate 1  (cytoplasm)

14236. KLMA_60506_Post_translation_PSTA_sec_Ssa1_Ydj1_Snl1_complex
   ATP + H2O + KLMA 60506 translocate 1 -> H+ + ADP + phosphate + KLMA 60506 translocate 2  (cytoplasm)

14237. KLMA_60506_Post_translation_PSTA_sec_SEC61SEC63C_complex
   KLMA 60506 translocate 2 -> KLMA 60506 translocate 3  (cytoplasm)

14238. KLMA_60507_Post_translation_PSTA_sec_RAC_complex
   KLMA 60507 peptide -> KLMA 60507 translocate 1  (cytoplasm)

14239. KLMA_60507_Post_translation_PSTA_sec_Ssa1_Ydj1_Snl1_complex
   ATP + H2O + KLMA 60507 translocate 1 -> H+ + ADP + phosphate + KLMA 60507 translocate 2  (cytoplasm)

14240. KLMA_60507_Post_translation_PSTA_sec_SEC61SEC63C_complex
   KLMA 60507 translocate 2 -> KLMA 60507 translocate 3  (cytoplasm)

14241. KLMA_60514 folding into c (KLMA_60514_folding_c)
   KLMA 60514 peptide -> KLMA 60514 folding  (cytoplasm)

14242. KLMA_60514 Misfolding (KLMA_60514_misfold_c)
   KLMA 60514 folding -> KLMA 60514 misfolding  (cytoplasm)

14243. KLMA_60514 Misfolding (KLMA_60514_degradation_misfolding_c)
   KLMA 60514 misfolding -> KLMA 60514 subunit  (cytoplasm)

14244. r_KLMA_60514_subunit_degradation
   895 ATP + 895 H2O + KLMA 60514 subunit -> 895 H+ + 895 ADP + 895 phosphate + 55 L-glycine + 47 L-serine + 35 L-glutamate + 14 L-glutamine + 43 L-aspartate + 49 L-alanine + 40 L-asparagine + 19 L-arginine + 37 L-threonine + 7 L-cysteine + 6 L-tryptophan + 11 L-methionine + 69 L-leucine + 53 L-valine + 38 L-isoleucine + 50 L-lysine + 39 L-proline + 17 L-histidine + 28 L-phenylalanine + 33 L-tyrosine  (cytoplasm)

14245. KLMA_60515 signal peptide recognition (KLMA_60515_co_translation_TC_sec_SRPC_complex)
   KLMA 60515 peptide -> KLMA 60515 translocate 1  (cytoplasm)

14246. KLMA_60515 signal peptide recognition (KLMA_60515_co_translation_TC_sec_SRC_complex)
   KLMA 60515 translocate 1 -> KLMA 60515 translocate 2  (cytoplasm)

14247. Biding of KLMA_60515-SRPC-SRC to the translocator SEC61C SRCPC and SRC dissociation (KLMA_60515_co_translation_TC_sec_SEC61C_complex)
   2 H2O + 2 GTP + KLMA 60515 translocate 2 -> H+ + 2 phosphate + 2 GDP + KLMA 60515 translocate 3  (cytoplasm)

14248. Biding of KLMA_60515-SRPC-SRC to the translocator SEC61C alternative SRCPC and SRC dissociation (KLMA_60515_co_translation_TC_sec_SSH1C_complex)
   2 H2O + 2 GTP + KLMA 60515 translocate 2 -> H+ + 2 phosphate + 2 GDP + KLMA 60515 translocate 3  (cytoplasm)

14249. KLMA_60520 signal peptide recognition (KLMA_60520_co_translation_TC_sec_SRPC_complex)
   KLMA 60520 peptide -> KLMA 60520 translocate 1  (cytoplasm)

14250. KLMA_60520 signal peptide recognition (KLMA_60520_co_translation_TC_sec_SRC_complex)
   KLMA 60520 translocate 1 -> KLMA 60520 translocate 2  (cytoplasm)

14251. Biding of KLMA_60520-SRPC-SRC to the translocator SEC61C SRCPC and SRC dissociation (KLMA_60520_co_translation_TC_sec_SEC61C_complex)
   2 H2O + 2 GTP + KLMA 60520 translocate 2 -> H+ + 2 phosphate + 2 GDP + KLMA 60520 translocate 3  (cytoplasm)

14252. Biding of KLMA_60520-SRPC-SRC to the translocator SEC61C alternative SRCPC and SRC dissociation (KLMA_60520_co_translation_TC_sec_SSH1C_complex)
   2 H2O + 2 GTP + KLMA 60520 translocate 2 -> H+ + 2 phosphate + 2 GDP + KLMA 60520 translocate 3  (cytoplasm)

14253. KLMA_60531_Post_translation_PSTA_sec_RAC_complex
   KLMA 60531 peptide -> KLMA 60531 translocate 1  (cytoplasm)

14254. KLMA_60531_Post_translation_PSTA_sec_Ssa1_Ydj1_Snl1_complex
   ATP + H2O + KLMA 60531 translocate 1 -> H+ + ADP + phosphate + KLMA 60531 translocate 2  (cytoplasm)

14255. KLMA_60531_Post_translation_PSTA_sec_SEC61SEC63C_complex
   KLMA 60531 translocate 2 -> KLMA 60531 translocate 3  (cytoplasm)

14256. KLMA_60542_Post_translation_PSTA_sec_RAC_complex
   KLMA 60542 peptide -> KLMA 60542 translocate 1  (cytoplasm)

14257. KLMA_60542_Post_translation_PSTA_sec_Ssa1_Ydj1_Snl1_complex
   ATP + H2O + KLMA 60542 translocate 1 -> H+ + ADP + phosphate + KLMA 60542 translocate 2  (cytoplasm)

14258. KLMA_60542_Post_translation_PSTA_sec_SEC61SEC63C_complex
   KLMA 60542 translocate 2 -> KLMA 60542 translocate 3  (cytoplasm)

14259. KLMA_60553 signal peptide recognition (KLMA_60553_co_translation_TC_sec_SRPC_complex)
   KLMA 60553 peptide -> KLMA 60553 translocate 1  (cytoplasm)

14260. KLMA_60553 signal peptide recognition (KLMA_60553_co_translation_TC_sec_SRC_complex)
   KLMA 60553 translocate 1 -> KLMA 60553 translocate 2  (cytoplasm)

14261. Biding of KLMA_60553-SRPC-SRC to the translocator SEC61C SRCPC and SRC dissociation (KLMA_60553_co_translation_TC_sec_SEC61C_complex)
   2 H2O + 2 GTP + KLMA 60553 translocate 2 -> H+ + 2 phosphate + 2 GDP + KLMA 60553 translocate 3  (cytoplasm)

14262. Biding of KLMA_60553-SRPC-SRC to the translocator SEC61C alternative SRCPC and SRC dissociation (KLMA_60553_co_translation_TC_sec_SSH1C_complex)
   2 H2O + 2 GTP + KLMA 60553 translocate 2 -> H+ + 2 phosphate + 2 GDP + KLMA 60553 translocate 3  (cytoplasm)

14263. KLMA_60556 signal peptide recognition (KLMA_60556_co_translation_TC_sec_SRPC_complex)
   KLMA 60556 peptide -> KLMA 60556 translocate 1  (cytoplasm)

14264. KLMA_60556 signal peptide recognition (KLMA_60556_co_translation_TC_sec_SRC_complex)
   KLMA 60556 translocate 1 -> KLMA 60556 translocate 2  (cytoplasm)

14265. Biding of KLMA_60556-SRPC-SRC to the translocator SEC61C SRCPC and SRC dissociation (KLMA_60556_co_translation_TC_sec_SEC61C_complex)
   2 H2O + 2 GTP + KLMA 60556 translocate 2 -> H+ + 2 phosphate + 2 GDP + KLMA 60556 translocate 3  (cytoplasm)

14266. Biding of KLMA_60556-SRPC-SRC to the translocator SEC61C alternative SRCPC and SRC dissociation (KLMA_60556_co_translation_TC_sec_SSH1C_complex)
   2 H2O + 2 GTP + KLMA 60556 translocate 2 -> H+ + 2 phosphate + 2 GDP + KLMA 60556 translocate 3  (cytoplasm)

14267. KLMA_60558 signal peptide recognition (KLMA_60558_co_translation_TC_sec_SRPC_complex)
   KLMA 60558 peptide -> KLMA 60558 translocate 1  (cytoplasm)

14268. KLMA_60558 signal peptide recognition (KLMA_60558_co_translation_TC_sec_SRC_complex)
   KLMA 60558 translocate 1 -> KLMA 60558 translocate 2  (cytoplasm)

14269. Biding of KLMA_60558-SRPC-SRC to the translocator SEC61C SRCPC and SRC dissociation (KLMA_60558_co_translation_TC_sec_SEC61C_complex)
   2 H2O + 2 GTP + KLMA 60558 translocate 2 -> H+ + 2 phosphate + 2 GDP + KLMA 60558 translocate 3  (cytoplasm)

14270. Biding of KLMA_60558-SRPC-SRC to the translocator SEC61C alternative SRCPC and SRC dissociation (KLMA_60558_co_translation_TC_sec_SSH1C_complex)
   2 H2O + 2 GTP + KLMA 60558 translocate 2 -> H+ + 2 phosphate + 2 GDP + KLMA 60558 translocate 3  (cytoplasm)

14271. KLMA_70001 signal peptide recognition (KLMA_70001_co_translation_TC_sec_SRPC_complex)
   KLMA 70001 peptide -> KLMA 70001 translocate 1  (cytoplasm)

14272. KLMA_70001 signal peptide recognition (KLMA_70001_co_translation_TC_sec_SRC_complex)
   KLMA 70001 translocate 1 -> KLMA 70001 translocate 2  (cytoplasm)

14273. Biding of KLMA_70001-SRPC-SRC to the translocator SEC61C SRCPC and SRC dissociation (KLMA_70001_co_translation_TC_sec_SEC61C_complex)
   2 H2O + 2 GTP + KLMA 70001 translocate 2 -> H+ + 2 phosphate + 2 GDP + KLMA 70001 translocate 3  (cytoplasm)

14274. Biding of KLMA_70001-SRPC-SRC to the translocator SEC61C alternative SRCPC and SRC dissociation (KLMA_70001_co_translation_TC_sec_SSH1C_complex)
   2 H2O + 2 GTP + KLMA 70001 translocate 2 -> H+ + 2 phosphate + 2 GDP + KLMA 70001 translocate 3  (cytoplasm)

14275. KLMA_70003 signal peptide recognition (KLMA_70003_co_translation_TC_sec_SRPC_complex)
   KLMA 70003 peptide -> KLMA 70003 translocate 1  (cytoplasm)

14276. KLMA_70003 signal peptide recognition (KLMA_70003_co_translation_TC_sec_SRC_complex)
   KLMA 70003 translocate 1 -> KLMA 70003 translocate 2  (cytoplasm)

14277. Biding of KLMA_70003-SRPC-SRC to the translocator SEC61C SRCPC and SRC dissociation (KLMA_70003_co_translation_TC_sec_SEC61C_complex)
   2 H2O + 2 GTP + KLMA 70003 translocate 2 -> H+ + 2 phosphate + 2 GDP + KLMA 70003 translocate 3  (cytoplasm)

14278. Biding of KLMA_70003-SRPC-SRC to the translocator SEC61C alternative SRCPC and SRC dissociation (KLMA_70003_co_translation_TC_sec_SSH1C_complex)
   2 H2O + 2 GTP + KLMA 70003 translocate 2 -> H+ + 2 phosphate + 2 GDP + KLMA 70003 translocate 3  (cytoplasm)

14279. KLMA_70007_Post_translation_PSTA_sec_RAC_complex
   KLMA 70007 peptide -> KLMA 70007 translocate 1  (cytoplasm)

14280. KLMA_70007_Post_translation_PSTA_sec_Ssa1_Ydj1_Snl1_complex
   ATP + H2O + KLMA 70007 translocate 1 -> H+ + ADP + phosphate + KLMA 70007 translocate 2  (cytoplasm)

14281. KLMA_70007_Post_translation_PSTA_sec_SEC61SEC63C_complex
   KLMA 70007 translocate 2 -> KLMA 70007 translocate 3  (cytoplasm)

14282. KLMA_70014 folding into c (KLMA_70014_folding_c)
   KLMA 70014 peptide -> KLMA 70014 folding  (cytoplasm)

14283. KLMA_70014 Misfolding (KLMA_70014_misfold_c)
   KLMA 70014 folding -> KLMA 70014 misfolding  (cytoplasm)

14284. KLMA_70014 Misfolding (KLMA_70014_degradation_misfolding_c)
   KLMA 70014 misfolding -> KLMA 70014 subunit  (cytoplasm)

14285. r_KLMA_70014_subunit_degradation
   1045 ATP + 1045 H2O + KLMA 70014 subunit -> 1045 H+ + 1045 ADP + 1045 phosphate + 28 L-glycine + 74 L-serine + 50 L-glutamate + 33 L-glutamine + 59 L-aspartate + 37 L-alanine + 47 L-asparagine + 41 L-arginine + 35 L-threonine + 7 L-cysteine + 9 L-tryptophan + 14 L-methionine + 73 L-leucine + 42 L-valine + 45 L-isoleucine + 56 L-lysine + 46 L-proline + 33 L-histidine + 32 L-phenylalanine + 44 L-tyrosine  (cytoplasm)

14286. KLMA_70017 folding into c (KLMA_70017_folding_c)
   KLMA 70017 peptide -> KLMA 70017 folding  (cytoplasm)

14287. KLMA_70017 Misfolding (KLMA_70017_misfold_c)
   KLMA 70017 folding -> KLMA 70017 misfolding  (cytoplasm)

14288. KLMA_70017 Misfolding (KLMA_70017_degradation_misfolding_c)
   KLMA 70017 misfolding -> KLMA 70017 subunit  (cytoplasm)